Path2Models BMID000000142100: Zeatin biosynthesis
Organism: Chlamydia psittaci C19/98
1 reaction and 1 gene.
The model assigns no subsystems; reactions are grouped by the KEGG pathway of their KEGG reaction, so a group may be only a fragment of its pathway. Arrows are two-way because the pipeline did not curate directions.

reaction | equation | compartment | EC | gene rule | PMID
delta2-isopentenyl-diphosphate:tRNA isopentenyltransferase | Dimethylallyl diphosphate + polynucleotide ⇌ diphosphate(3-) + tRNA containing 6-isopentenyladenosine | intracellular | 2.5.1.75, 2.5.1.8 | CPS0C_0922 | -